One subsystem of SRR9220197.asm1 (Gibbons-Lab/2021_microbiome_course_data), a genome-scale metabolic model of an organism or community that the file does not name: 30 reactions and 20 genes.
The model file names no subsystems; reactions are grouped by the subsystem or pathway that their identifiers have in BiGG, VMH, KEGG or MetaCyc, so a group may be only a fragment of its pathway.

1. 4-aminobutyrate transaminase, EC 2.6.1.19
   4-Aminobutanoate + 2-Oxoglutarate → L-Glutamate + Succinic semialdehyde  (cytosol)
   Genes: k141_21_55

2. N-acetylglutamate synthase, EC 2.3.1.1
   Acetyl-CoA + L-Glutamate → N-Acetyl-L-glutamate + CoA + H+  (cytosol)
   Genes: k141_21_53 or k141_21_54

3. Acetylglutamate kinase, EC 2.7.2.8
   N-Acetyl-L-glutamate + ATP → N-Acetyl-L-glutamyl 5-phosphate + ADP  (cytosol)
   Genes: k141_21_54

4. N-acetyl-g-glutamyl-phosphate reductase, EC 1.2.1.38
   N-Acetyl-L-glutamate 5-semialdehyde + NADP+ + Phosphate ⇌ N-Acetyl-L-glutamyl 5-phosphate + H+ + NADPH  (cytosol)
   Genes: k141_21_52

5. Acetylornithine transaminase, EC 2.6.1.11
   N2-Acetyl-L-ornithine + 2-Oxoglutarate ⇌ N-Acetyl-L-glutamate 5-semialdehyde + L-Glutamate  (cytosol)
   Genes: k141_21_55

6. Glutamate 5-kinase, EC 2.7.2.11
   ATP + L-Glutamate → ADP + L-Glutamate 5-phosphate  (cytosol)
   Genes: k141_21_92 or k141_62_200

7. Glutamate-5-semialdehyde dehydrogenase, EC 1.2.1.41
   L-Glutamate 5-phosphate + H+ + NADPH → L-Glutamate 5-semialdehyde + NADP+ + Phosphate  (cytosol)
   Genes: k141_21_92

8. L-glutamate 5-semialdehyde dehydratase (spontaneous)
   L-Glutamate 5-semialdehyde → 1-Pyrroline-5-carboxylate + H2O + H+  (cytosol)
   Genes: none (spontaneous)

9. Pyrroline-5-carboxylate reductase, EC 1.5.1.2
   1-Pyrroline-5-carboxylate + 2 H+ + NADPH → NADP+ + L-Proline  (cytosol)
   Genes: k141_21_404

10. Pyrroline-5-carboxylate reductase(nadh), EC 1.5.1.2, 1.5.99.8
   1-Pyrroline-5-carboxylate + 2 H+ + NADH → NAD+ + L-Proline  (cytosol)
   Genes: k141_21_404

11. Ornithine transaminase, EC 2.6.1.13
   2-Oxoglutarate + Ornithine ⇌ L-Glutamate 5-semialdehyde + L-Glutamate  (cytosol)
   Genes: k141_21_55

12. Glutamate 5 semialdehyde dehydrogenase, EC 1.2.1.41
   L-Glutamate 5-phosphate + H+ + NADH → L-Glutamate 5-semialdehyde + NAD+ + Phosphate  (cytosol)
   Genes: k141_21_92

13. Succinate-semialdehyde dehydrogenase (NAD), EC 1.2.1.16, 1.2.1.24
   H2O + NAD+ + Succinic semialdehyde → 2 H+ + NADH + Succinate  (cytosol)
   Genes: k141_62_120

14. Succinate-semialdehyde dehydrogenase (NADP), EC 1.2.1.16, 1.2.1.79
   H2O + NADP+ + Succinic semialdehyde → 2 H+ + NADPH + Succinate  (cytosol)
   Genes: k141_62_120

15. Acetylornithine deacetylase, EC 3.5.1.14, 3.5.1.16
   N2-Acetyl-L-ornithine + H2O → Acetate + Ornithine  (cytosol)
   Genes: k141_21_53 or k141_49_20

16. Ornithine carbamoyltransferase, EC 2.1.3.3
   Carbamoyl phosphate + Ornithine ⇌ L-Citrulline + H+ + Phosphate  (cytosol)
   Genes: k141_21_56

17. Argininosuccinate synthase, EC 6.3.4.5
   L-Aspartate + ATP + L-Citrulline → AMP + N(omega)-(L-Arginino)succinate + H+ + Diphosphate  (cytosol)
   Genes: k141_21_58 or k141_21_59

18. Argininosuccinate lyase, EC 4.3.2.1
   N(omega)-(L-Arginino)succinate ⇌ L-Arginine + Fumarate  (cytosol)
   Genes: k141_21_469 or k141_21_59

19. L Arginine pyruvate transaminase, EC 2.6.1.84
   L-Arginine + Pyruvate ⇌ 2-Oxoarginine + L-Alanine  (cytosol)
   Genes: k141_58_19

20. Adenosylmethionine decarboxylase, EC 4.1.1.50
   S-Adenosyl-L-methionine + H+ → S-Adenosylmethioninamine + CO2  (cytosol)

21. Spermidine synthase, EC 2.5.1.16
   S-Adenosylmethioninamine + Putrescine → 5-Methylthioadenosine + H+ + Spermidine  (cytosol)

22. Methylthioadenosine nucleosidase, EC 3.2.2.16, 3.2.2.9
   5-Methylthioadenosine + H2O → 5-Methylthio-D-ribose + Adenine  (cytosol)
   Genes: k141_62_170

23. 5-methylthioribose kinase, EC 2.7.1.100
   5-Methylthio-D-ribose + ATP → 5-Methylthio-5-deoxy-D-ribose 1-phosphate + ADP + H+  (cytosol)

24. 5-methylthioribose-1-phosphate isomerase, EC 5.3.1.23
   5-Methylthio-5-deoxy-D-ribose 1-phosphate ⇌ 5-Methylthio-5-deoxy-D-ribulose 1-phosphate  (cytosol)

25. 5-Methylthio-5-deoxy-D-ribulose 1-phosphate dehydratase, EC 4.2.1.109
   5-Methylthio-5-deoxy-D-ribulose 1-phosphate → 2,3-diketo-5-methylthio-1-phosphopentane + H2O  (cytosol)

26. Carbamoyl-phosphate synthase (glutamine-hydrolysing), EC 6.3.5.5
   2 ATP + L-Glutamine + H2O + Bicarbonate → 2 ADP + Carbamoyl phosphate + L-Glutamate + 2 H+ + Phosphate  (cytosol)
   Genes: k141_21_238 or k141_21_489 or k141_21_490 or (k141_21_489 and k141_21_490) or (k141_21_489 and k141_62_231)

27. L erythro 4 Hydroxyglutamate2 oxoglutarate aminotransferase, EC 2.6.1.23
   2-Oxoglutarate + L erythro 4 Hydroxyglutamate → 4 Hydroxy 2 oxoglutarate + L-Glutamate  (cytosol)
   Genes: k141_62_199

28. L hydroxyproline reductase  NADP, EC 1.5.1.12, 1.5.1.2
   L 1 Pyrroline 3 hydroxy 5 carboxylate + 2 H+ + NADPH ⇌ Trans 4 Hydroxy L proline + NADP+  (cytosol)
   Genes: k141_21_404

29. Trans-4-Hydroxy-L-proline:NAD+ 5-oxidoreductase Arginine and proline metabolism EC:1.5.1.2, EC 1.5.1.12
   Trans 4 Hydroxy L proline + NAD+ ⇌ L 1 Pyrroline 3 hydroxy 5 carboxylate + 2 H+ + NADH  (cytosol)
   Genes: k141_21_404

30. L-1-pyrroline-3-hydroxy-5-carboxylate dehydrogenase, EC 1.2.1.88, 1.5.1.12
   L 1 Pyrroline 3 hydroxy 5 carboxylate + 2 H2O + NAD+ → L erythro 4 Hydroxyglutamate + H+ + NADH  (cytosol)

Subsystem: Arginine and proline metabolism